Purine synthesis in Escherichia coli KTE161
Subsystem of AGORA2 Escherichia coli KTE161, a genome-scale metabolic model of Escherichia coli KTE161, version 2.01. It holds 13 reactions and 13 genes.

- N6-(1,2-Dicarboxyethyl)-AMP ⇌ AMP + Fumarate in the cytosol. adenylsuccinate lyase (EC 4.3.2.2), encoded by (WP_000423742.1 or A31G_RS07255) or (WP_000423742.1 or A31G_RS07255).
- (S)-2-[5-Amino-1-(5-phospho-D-ribosyl)imidazole-4-carboxamido]succinate ⇌ 5-Amino-1-(5-Phospho-D-ribosyl)imidazole-4-carboxamide + Fumarate in the cytosol. adenylosuccinate lyase (EC 4.3.2.2), encoded by (WP_000423742.1 or A31G_RS07255) or (WP_000423742.1 or A31G_RS07255).
- 10-Formyltetrahydrofolate + 5-Amino-1-(5-Phospho-D-ribosyl)imidazole-4-carboxamide ⇌ 5-Formamido-1-(5-phospho-D-ribosyl)imidazole-4-carboxamide + 5,6,7,8-Tetrahydrofolate in the cytosol. Phosphoribosylaminoimidazolecarboxamide Formyltransferase (EC 2.1.2.3), encoded by 1182733.3.1591_12.peg.
- H2O + IMP ⇌ 5-Formamido-1-(5-phospho-D-ribosyl)imidazole-4-carboxamide in the cytosol. IMP Cyclohydrolase (EC 2.1.2.3, 3.5.4.10), encoded by 1182733.3.1591_12.peg.
- L-glutamine + H2O + 5-Phospho-alpha-D-ribose 1-diphosphate → L-glutamate + Diphosphate + 5-Phospho-beta-D-ribosylamine in the cytosol. Glutamine Phosphoribosyldiphosphate Amidotransferase (EC 2.4.2.14), encoded by 1182733.3.4690.peg.
- ATP + Glycine + 5-Phospho-beta-D-ribosylamine → ADP + N1-(5-Phospho-D-ribosyl)glycinamide + H+ + phosphate in the cytosol. phosphoribosylglycinamide synthetase (EC 6.3.4.13), encoded by 1182733.3.1590.peg.
- 10-Formyltetrahydrofolate + N1-(5-Phospho-D-ribosyl)glycinamide → N2-Formyl-N1-(5-phospho-D-ribosyl)glycinamide + H+ + 5,6,7,8-Tetrahydrofolate in the cytosol. phosphoribosylglycinamide formyltransferase, irreversible (EC 2.1.2.2), encoded by 1182733.3.4853_3.peg.
- ATP + N2-Formyl-N1-(5-phospho-D-ribosyl)glycinamide + L-glutamine + H2O → ADP + 2-(Formamido)-N1-(5-phospho-D-ribosyl)acetamidine + L-glutamate + H+ + phosphate in the cytosol. Phosphoribosylformylglycinamidine Synthase (EC 6.3.5.3), encoded by 1182733.3.4917_5_6.peg or 1182733.3.4917_5_6.peg.
- ATP + 2-(Formamido)-N1-(5-phospho-D-ribosyl)acetamidine → ADP + 5-amino-1-(5-phospho-D-ribosyl)imidazole + 2 H+ + phosphate in the cytosol. phosphoribosylaminoimidazole synthase (EC 6.3.3.1), encoded by 1182733.3.4852_8.peg.
- 5-amino-1-(5-phospho-D-ribosyl)imidazole + ATP + Bicarbonate → 5-amino-1-(5-phospho-D-ribosyl)imidazole-4-carboxylate + ADP + H+ + phosphate in the cytosol. Phosphoribosylaminoimidazole carboxylase (EC 4.1.1.21), encoded by 1182733.3.2735_9.peg.
- 5-amino-1-(5-phospho-D-ribosyl)imidazole-4-carboxylate + L-aspartate + ATP → (S)-2-[5-Amino-1-(5-phospho-D-ribosyl)imidazole-4-carboxamido]succinate + ADP + H+ + phosphate in the cytosol. phosphoribosylaminoimidazolesuccinocarboxamide synthase (EC 6.3.2.6), encoded by 1182733.3.4829_10.peg.
- ATP + Formate + N1-(5-Phospho-D-ribosyl)glycinamide → ADP + N2-Formyl-N1-(5-phospho-D-ribosyl)glycinamide + H+ + phosphate in the cytosol. GAR transformylase-T (EC 2.1.2.-), encoded by WP_000173484.1 or A31G_RS03720.
- ATP + Inosine → ADP + H+ + IMP in the cytosol. Insosine Kinase (EC 2.7.1.73), encoded by A31G_RS10620.